One subsystem of filtered-Reactions.tbl (DriesClose/Validation-PaRMMoSaHN), a genome-scale metabolic model of an organism or community that the file does not name: 7 reactions and 7 genes.

- ATP + PRPP -> H+ + PPi + Phosphoribosyl-ATP in the cytosol. 1-(5-phospho-D-ribosyl)-ATP:diphosphate phospho-alpha-D-ribosyl-transferase (EC 2.4.2.17), encoded by OCPOBL_17740.
- H2O + L-histidinol-phosphate -> Phosphate + L-Histidinol in the cytosol. L-Histidinol-phosphate phosphohydrolase (EC 3.1.3.15), encoded by OCPOBL_03750.
- H2O + 2 NAD + L-Histidinol -> 3 H+ + 2 NADH + L-Histidine in the cytosol. L-Histidinol:NAD+ oxidoreductase (EC 1.1.1.23), encoded by OCPOBL_17850 or OCPOBL_24015.
- NAD + L-Histidinol <-> H+ + NADH + L-Histidinal in the cytosol. L-Histidinol:NAD+ oxidoreductase (EC 1.1.1.23), encoded by OCPOBL_17850 or OCPOBL_24015.
- H2O + NAD + L-Histidinal -> 2 H+ + NADH + L-Histidine in the cytosol. L-Histidinal:NAD+ oxidoreductase (EC 1.1.1.23), encoded by OCPOBL_17850 or OCPOBL_24015.
- D-erythro-imidazol-glycerol-phosphate -> H2O + imidazole acetol-phosphate in the cytosol. D-erythro-1-(Imidazol-4-yl)glycerol 3-phosphate hydro-lyase (EC 4.2.1.19), encoded by OCPOBL_17730.
- 2 H+ + L-Glutamate + D-erythro-imidazol-glycerol-phosphate + AICAR <-> L-Glutamine + phosphoribulosylformimino-AICAR-phosphate in the cytosol. Imidazole-glycerol-3-phosphate synthase (EC 4.3.2.10), encoded by OCPOBL_17715 and OCPOBL_17725.

Genes: OCPOBL_17740, OCPOBL_17850, OCPOBL_24015, OCPOBL_03750, OCPOBL_17730, OCPOBL_17715, OCPOBL_17725

Subsystem: L-histidine biosynthesis